525371.3 (emmamglass/ProbioticsAndWomensHealth): Cysteine and methionine metabolism
Organism: Pseudoroseomonas cervicalis ATCC 49957
28 reactions and 45 genes.
The model file names no subsystems; reactions are grouped by the subsystem or pathway that their identifiers have in BiGG, VMH, KEGG or MetaCyc, so a group may be only a fragment of its pathway.
Identifiers like tta:Theth_1508 are KEGG genes, often of other species, which seem to stand in for this genome's matching genes.

1. L-Cystine L-Cysteine-Lyase (Deaminating), EC 4.4.1.1, 4.4.1.8
   L-Cystine + H2O <=> Thiocysteine + NH3 + Pyruvate  (cytosol)
   Genes: tta:Theth_1508 or bos:BSY19_942 or rmuc:FOB66_12435

2. 3-Mercaptopyruvate:cyanide sulfurtransferase, EC 2.8.1.2
   Sulfite + Mercaptopyruvate <=> Pyruvate + H2S2O3  (cytosol)
   Genes: pig:EGT29_04675 or rmuc:FOB66_12430 or avi:Avi_1877

3. Beta-cystathionase, EC 4.4.1.8
   (2R)-2-azaniumyl-4-{[(2R)-2-azaniumyl-2-carboxylatoethyl]sulfanyl}butanoate + H2O => Homocysteine + NH3 + Pyruvate  (cytosol)
   Genes: tta:Theth_1508 or bos:BSY19_942 or rmuc:FOB66_12435

4. 5-Methyltetrahydrofolate:L-homocysteine S-methyltransferase, EC 2.1.1.13
   Homocysteine + 5-Methyltetrahydrofolate <=> L-Methionine + Tetrahydrofolate  (cytosol)
   Genes: daa:AKL17_2636 or rgi:RGI145_04250

5. Methionine Adenosyltransferase, EC 2.5.1.6
   L-Methionine + H2O + ATP => Phosphate + PPi + S-Adenosyl-L-methionine + H+  (cytosol)
   Genes: rgi:RGI145_00445

6. DNA (cytosine-5-)-methyltransferase, EC 2.1.1.37
   DNA cytosine + S-Adenosyl-L-methionine <=> DNA 5-methylcytosine + S-Adenosyl-homocysteine + H+  (cytosol)
   Genes: mani:DP067_03585 or ank:AnaeK_3948 or sgq:SGLAD_v1c04160 or gle:CJD39_08640

7. ADENOSYLHOMOCYSTEINASE-RXN, EC 3.3.1.1
   H2O + S-Adenosyl-homocysteine <=> Homocysteine + Adenosine  (cytosol)
   Genes: asz:ASN_375

8. 5-Methyltetrahydropteroyltriglutamate---Homocysteine S-Methyltransferase, EC 2.1.1.14
   Homocysteine + 5-Methyltetrahydropteroyltri-L-glutamate => L-Methionine + Tetrahydropteroyltri-L-glutamate  (cytosol)
   Genes: svc:STVA_20680

9. Adenosylmethionine Decarboxylase, EC 4.1.1.50
   S-Adenosyl-L-methionine + H+ => S-Adenosylmethioninamine + CO2  (cytosol)
   Genes: ros:CTJ15_23455

10. Putrescine Aminopropyltransferase, EC 2.5.1.16
   Putrescine + S-Adenosylmethioninamine <=> H+ + 5-Methylthioadenosine + Spermidine  (cytosol)
   Genes: rgi:RGI145_12905 or rpj:N234_18110

11. S-Adenosylmethioninamine:Spermidine 3-Aminopropyltransferase, EC 2.5.1.16, 2.5.1.22
   Spermine + H+ + 5-Methylthioadenosine <=> Spermidine + S-Adenosylmethioninamine  (cytosol)
   Genes: rgi:RGI145_12905 or rpj:N234_18110

12. Serine Acetyltransferase, EC 2.3.1.30
   L-Serine + Acetyl-CoA <=> O-Acetyl-L-serine + CoA  (cytosol)
   Genes: mpli:E1742_23330 or jaz:YQ44_19750 or pamg:BKM19_011075 or azc:AZC_3460

13. Cysteine Synthase, EC 2.5.1.47, 2.5.1.65
   H2S + O-Acetyl-L-serine => Acetate + L-Cysteine  (cytosol)
   Genes: pfla:Pflav_073950 or rgi:RGI145_03920 or rmuc:FOB66_07915 or thap:FNC98_15825

14. L-Cysteine Hydrogen-Sulfide-Lyase (Deaminating; Pyruvate-Forming), EC 4.1.99.1, 4.4.1.1, 4.4.1.28
   L-Cysteine + H2O => H2S + NH3 + Pyruvate + H+  (cytosol)
   Genes: tta:Theth_1508 or bos:BSY19_942 or rmuc:FOB66_12435

15. O-Acetyl-L-Homoserine:Hydrogen Sulfide S-(3-Amino-3-Carboxypropyl)Transferase, EC 2.5.1.49, 4.2.99.10
   O-Acetyl-L-homoserine + H2S => Acetate + Homocysteine  (cytosol)
   Genes: rpm:RSPPHO_02409 or rgi:RGI145_20450

16. CGT, EC 2.6.1.1, 2.6.1.3
   Mercaptopyruvate + L-Glutamate <=> 2-Oxoglutarate + L-Cysteine  (cytosol)
   Genes: mlv:CVS47_02478 or rgi:RGI145_11160 or rmuc:FOB66_13035 or hadh:FRZ61_48780 or soo:FBF35_02155

17. L-Cysteate:2-oxoglutarate aminotransferase, EC 2.6.1.1
   L-Cysteate + 2-Oxoglutarate <=> L-Glutamate + 3-Sulfopyruvate  (cytosol)
   Genes: mlv:CVS47_02478 or rgi:RGI145_11160 or rmuc:FOB66_13035 or hadh:FRZ61_48780 or soo:FBF35_02155

18. 3-Sulfino-L-Alanine:2-Oxoglutarate Aminotransferase, EC 2.6.1.1
   3-Sulfinoalanine + 2-Oxoglutarate <=> 3-Sulfinopyruvate + L-Glutamate  (cytosol)
   Genes: mlv:CVS47_02478 or rgi:RGI145_11160 or rmuc:FOB66_13035 or hadh:FRZ61_48780 or soo:FBF35_02155

19. (R)-2-hydroxyacid:NAD+ oxidoreductase, EC 1.1.1.272, 1.1.1.337
   (2R)-3-Sulfolactate + NAD <=> 3-Sulfopyruvate + NADH + H+  (cytosol)
   Genes: rgi:RGI145_15980

20. (R)-2-hydroxyacid:NADP+ oxidoreductase, EC 1.1.1.272, 1.1.1.338
   NADP + (2R)-3-Sulfolactate <=> NADPH + H+ + 3-Sulfopyruvate  (cytosol)
   Genes: rgi:RGI145_14315 or ros:CTJ15_21625

21. S-Methyl-5'-Thioadenosine:Phosphate S-Methyl-5-Thio-Alpha-D-Ribosyl-Transferase, EC 2.4.2.28
   methylthioribose-1-phosphate + Adenine => 5-Methylthioadenosine + Phosphate  (cytosol)
   Genes: thef:E1B22_09150 or rgi:RGI145_03170

22. Homoserine O-Succinyltransferase, EC 2.3.1.46
   Succinyl-CoA + L-Homoserine => O-Succinyl-L-homoserine + CoA  (cytosol)
   Genes: pbas:SMSP2_01647 or ros:CTJ15_17970

23. Acetyl-CoA:L-homoserine O-acetyltransferase, EC 2.3.1.31
   Acetyl-CoA + L-Homoserine => CoA + O-Acetyl-L-homoserine  (cytosol)
   Genes: pbas:SMSP2_01647 or ros:CTJ15_17970

24. 3-Mercaptolactate:NAD+ oxidoreductase, EC 1.1.1.27
   3-Mercaptolactate + NAD <=> NADH + H+ + Mercaptopyruvate  (cytosol)
   Genes: acio:EAG14_20485

25. 5-Methylthio-5-deoxy-D-ribose-1-phosphate ketol-isomerase, EC 5.3.1.23
   methylthioribose-1-phosphate <=> methylthioribulose-1-phosphate  (cytosol)
   Genes: ros:CTJ15_23280

26. S-Methyl-5-thio-D-ribulose-1-phosphate hydro-lyase, EC 4.2.1.109
   methylthioribulose-1-phosphate => 2,3-diketo5-methylthio-1-phosphopentane + H2O  (cytosol)
   Genes: rmuc:FOB66_13460

27. 5-(Methylthio)-2,3-Dioxopentyl-Phosphate Phosphohydrolase (Isomerizing), EC 3.1.3.77
   H2O + 2,3-diketo5-methylthio-1-phosphopentane => Phosphate + 1,2-dihydroxy-3-keto-5-methylthiopentene  (cytosol)
   Genes: rgi:RGI145_11605

28. 1,2-Dihydroxy-5-(Methylthio)Pent-1-En-3-One:Oxygen Oxidoreductase, EC 1.13.11.54
   1,2-dihydroxy-3-keto-5-methylthiopentene + O2 => 4-methylthio 2-oxobutyrate + Formate + 2 H+  (cytosol)
   Genes: ros:CTJ15_05715